One subsystem of B_wexlerae (DriesClose/Validation-PaRMMoSaHN), a genome-scale metabolic model of an organism or community that the file does not name: 5 reactions and 1 gene.

1. acyl-CoA oxidase (octadecanoyl-CoA), peroxisomal, EC 1.3.3.6
   H+ + O2 + strcoa => H2O2 + (2E)-Octadecenoyl-CoA  (cytosol)
   Genes: KMAKEL_15255

2. acyl-CoA oxidase (hexadecanoyl-CoA), peroxisomal, EC 1.3.3.6
   O2 + Palmitoyl-CoA => H2O2 + (2E)-Hexadecenoyl-CoA  (cytosol)
   Genes: KMAKEL_15255

3. acyl-CoA oxidase, EC 1.3.3.6
   O2 + Myristoyl-CoA => H2O2 + (2E)-Tetradecenoyl-CoA  (cytosol)
   Genes: KMAKEL_15255

4. acyl-CoA oxidase (dodecanoyl-CoA), peroxisomal, EC 1.3.3.6
   O2 + Lauroyl-CoA => H2O2 + (2E)-Dodecenoyl-CoA  (cytosol)
   Genes: KMAKEL_15255

5. acyl-CoA oxidase (decanoyl-CoA), peroxisomal, EC 1.3.3.6
   O2 + Decanoyl-CoA => H2O2 + (2E)-Decenoyl-CoA  (cytosol)
   Genes: KMAKEL_15255

Subsystem: fatty acid beta-oxidation (peroxisome, yeast)